Cardiolipin Biosynthesis CL(8:0/15:0/i-18:0/22:0) (SMP0231918)

Organism: Homo sapiens
Category: Metabolite Pathway / Metabolic

Summary
Cardiolipin (CL) is an important component of the inner mitochondrial membrane where it constitutes about 20% of the total lipid composition. It is essential for the optimal function of numerous enzymes that are involved in mitochondrial energy metabolism (Wikipedia). Cardiolipin biosynthesis occurs mainly in the mitochondria, but there also exists an alternative synthesis route for CDP-diacylglycerol that takes place in the endoplasmic reticulum. This second route may supplement this pathway. All membrane-localized enzymes are coloured dark green in the image. First, dihydroxyacetone phosphate (or glycerone phosphate) from glycolysis is used by the cytosolic enzyme glycerol-3-phosphate dehydrogenase [NAD(+)] to synthesize sn-glycerol 3-phosphate. Second, the mitochondrial outer membrane enzyme glycerol-3-phosphate acyltransferase esterifies an acyl-group to the sn-1 position of sn-glycerol 3-phosphate to form 1-acyl-sn-glycerol 3-phosphate (lysophosphatidic acid or LPA). Third, the enzyme 1-acyl-sn-glycerol-3-phosphate acyltransferase converts LPA into phosphatidic acid (PA or 1,2-diacyl-sn-glycerol 3-phosphate) by esterifying an acyl-group to the sn-2 position of the glycerol backbone. PA is then transferred to the inner mitochondrial membrane to continue cardiolipin synthesis. Fourth, magnesium-dependent phosphatidate cytidylyltransferase catalyzes the conversion of PA into CDP-diacylglycerol. Fifth, CDP-diacylglycerol--glycerol-3-phosphate 3-phosphatidyltransferase synthesizes phosphatidylglycerophosphate (PGP). Sixth, phosphatidylglycerophosphatase and protein-tyrosine phosphatase dephosphorylates PGP to form phosphatidylglycerol (PG). Last, cardiolipin synthase catalyzes the synthesis of cardiolipin by transferring a phosphatidyl group from a second CDP-diacylglycerol to PG. It requires a divalent metal cation cofactor.

Reactions among these elements
1. Dihydroxyacetone phosphate + NADH => Glycerol 3-phosphate + NAD; catalyst: Glycerol-3-phosphate dehydrogenase [NAD(+)], cytoplasmic (GPD1)
2. Octanoyl-CoA + Glycerol 3-phosphate => Coenzyme A + LysoPA(8:0/0:0); catalyst: Glycerol-3-phosphate acyltransferase (GPAM)
3. LysoPA(8:0/0:0) + Pentadecanoyl-CoA => Coenzyme A + PA(8:0/15:0); catalyst: 1-Acyl-sn-glycerol-3-phosphate acyltransferase epsilon

Proteins
Glycerol-3-phosphate dehydrogenase [NAD(+)], cytoplasmic (GPD1, P21695); 1-Acyl-sn-glycerol-3-phosphate acyltransferase epsilon (AGPAT5, Q9NUQ2); Phosphatidate cytidylyltransferase 2 (CDS2, O95674); CDP-diacylglycerol--glycerol-3-phosphate 3-phosphatidyltransferase, mitochondrial (PGS1, Q32NB8); Phosphatidylglycerophosphatase and protein-tyrosine phosphatase 1 (PTPMT1, Q8WUK0); Cardiolipin synthase (CRLS1, Q9UJA2); Glycerol-3-phosphate acyltransferase

Genes in the diagram
GPAM

Metabolites
Coenzyme A; Cytidine monophosphate; Cytidine triphosphate; Dihydroxyacetone phosphate; Glycerol 3-phosphate; Hydrogen Ion; LysoPA(8:0/0:0); NAD; NADH; Octanoyl-CoA; PA(8:0/15:0); Pentadecanoyl-CoA; PG(16:0/16:0); Phosphate; Pyrophosphate; Water

References
PMID 24549054, PMID 7772607, PMID 14702039, PMID 17974005, PMID 15164054, PMID 10997877